Cardiolipin Biosynthesis CL(i-13:0/i-19:0/a-25:0/i-20:0) (SMP0059283, PW060222)

Organism: Homo sapiens
Category: Metabolite Pathway / Disease

Summary:
Cardiolipin (CL) is an important component of the inner mitochondrial membrane where it constitutes about 20% of the total lipid composition. It is essential for the optimal function of numerous enzymes that are involved in mitochondrial energy metabolism. (Wikipedia) Cardiolipin biosynthesis occurs mainly in the mitochondria, but there also exists an alternative synthesis route for CDP-diacylglycerol that takes place in the endoplasmic reticulum. This second route may supplement this pathway. All membrane-localized enzymes are coloured dark green in the image. First, dihydroxyacetone phosphate (or glycerone phosphate) from glycolysis is used by the cytosolic enzyme glycerol-3-phosphate dehydrogenase [NAD(+)] to synthesize sn-glycerol 3-phosphate. Second, the mitochondrial outer membrane enzyme glycerol-3-phosphate acyltransferase esterifies an acyl-group to the sn-1 position of sn-glycerol 3-phosphate to form 1-acyl-sn-glycerol 3-phosphate (lysophosphatidic acid or LPA). Third, the enzyme 1-acyl-sn-glycerol-3-phosphate acyltransferase converts LPA into phosphatidic acid (PA or 1,2-diacyl-sn-glycerol 3-phosphate) by esterifying an acyl-group to the sn-2 position of the glycerol backbone. PA is then transferred to the inner mitochondrial membrane to continue cardiolipin synthesis. Fourth, magnesium-dependent phosphatidate cytidylyltransferase catalyzes the conversion of PA into CDP-diacylglycerol. Fifth, CDP-diacylglycerol--glycerol-3-phosphate 3-phosphatidyltransferase synthesizes phosphatidylglycerophosphate (PGP). Sixth, phosphatidylglycerophosphatase and protein-tyrosine phosphatase dephosphorylates PGP to form phosphatidylglycerol (PG). Last, cardiolipin synthase catalyzes the synthesis of cardiolipin by transferring a phosphatidyl group from a second CDP-diacylglycerol to PG. It requires a divalent metal cation cofactor. Newly synthesized cardiolipins undergo remodeling, a process carried out by the enzyme tafazzin. A mutated tafazzin gene disrupts this post-synthetic remodeling and causes Barth syndrome (BTHS), an X-linked human disease (PMID: 16973164). BTHS patients seem to lack acyl specificity and consequently, many potential cardiolipin species can exist (PMID: 16226238).

Steps:
1. NADH + Dihydroxyacetone phosphate + Hydrogen Ion => NAD + Glycerol 3-phosphate; enzyme: Glycerol-3-phosphate dehydrogenase [NAD(+)], cytoplasmic (GPD1)
2. Isotridecanoyl-CoA + Glycerol 3-phosphate => Coenzyme A + LPA(i-13:0/0:0); enzyme: Glycerol-3-phosphate acyltransferase 1, mitochondrial (GPAM)
3. LPA(i-13:0/0:0) + Isononadecanoyl-CoA => Coenzyme A + PA(i-13:0/i-19:0); enzyme: 1-acyl-sn-glycerol-3-phosphate acyltransferase epsilon (AGPAT5)
4. Cytidine triphosphate + PA(i-13:0/i-19:0) => CDP-DG(i-13:0/i-19:0) + Pyrophosphate; enzyme: Phosphatidate cytidylyltransferase 2 (CDS2); EC 2.7.7.41
5. CDP-DG(i-13:0/i-19:0) + Glycerol 3-phosphate => PGP(i-13:0/i-19:0) + Cytidine monophosphate; enzyme: CDP-diacylglycerol--glycerol-3-phosphate 3-phosphatidyltransferase, mitochondrial (PGS1); EC 2.7.8.5
6. PGP(i-13:0/i-19:0) + Water => PG(i-13:0/i-19:0) + Phosphate; enzyme: Phosphatidylglycerophosphatase and protein-tyrosine phosphatase 1 (PTPMT1)
7. PG(i-13:0/i-19:0) + CDP-DG(a-25:0/i-20:0) => Cytidine monophosphate + CL(i-13:0/i-19:0/a-25:0/i-20:0); enzyme: Cardiolipin synthase (CRLS1)

Linked pathways:
Glycolysis via Dihydroxyacetone phosphate

Proteins:
Phosphatidate cytidylyltransferase 2 (CDS2, O95674); Cardiolipin synthase (CRLS1, Q9UJA2); CDP-diacylglycerol--glycerol-3-phosphate 3-phosphatidyltransferase, mitochondrial (PGS1, Q32NB8); Glycerol-3-phosphate acyltransferase 1, mitochondrial (GPAM, Q9HCL2); Glycerol-3-phosphate dehydrogenase [NAD(+)], cytoplasmic (GPD1, P21695); Phosphatidylglycerophosphatase and protein-tyrosine phosphatase 1 (PTPMT1, Q8WUK0); 1-acyl-sn-glycerol-3-phosphate acyltransferase epsilon (AGPAT5, Q9NUQ2)

Metabolites:
CDP-DG(a-25:0/i-20:0); CDP-DG(i-13:0/i-19:0); CL(i-13:0/i-19:0/a-25:0/i-20:0); Coenzyme A; Cytidine monophosphate; Cytidine triphosphate; Dihydroxyacetone phosphate; Glycerol 3-phosphate; Hydrogen Ion; Isononadecanoyl-CoA; Isotridecanoyl-CoA; LPA(i-13:0/0:0); NAD; NADH; PA(i-13:0/i-19:0); PG(i-13:0/i-19:0); PGP(i-13:0/i-19:0); Phosphate; Pyrophosphate; Water

References:
PMID 16678169, PMID 21173190, PMID 22409430, PMID 18238778, PMID 16460752, PMID 24549054, PMID 7772607, PMID 14702039, PMID 17974005